adenosylcobalamin salvage from cobalamin in an organism or community that the file does not name
Subsystem of bin_148 (David-Lee86/min-com-choc), a genome-scale metabolic model of an organism or community that the file does not name. It holds 5 reactions.

reaction | equation | compartment | EC | gene rule | PMID
RXN-19340 | cob(II)alamin + a → cob(II)alamin-[corrinoid adenosyltranferase] | cytosol | - | - | -
RXN-19334 | 2 cob(II)alamin-[corrinoid adenosyltranferase] + a [reduced flavoprotein] → 2 cob(I)alamin-[corrinoid adenosyltranferase] + an [oxidized flavoprotein] + 2 H+ | cytosol | - | - | -
COBALADENOSYLTRANS-RXN: ATP:cob(I)alamin Co-beta-adenosyltransferase | cob(I)alamin-[corrinoid adenosyltranferase] + ATP → adenosylcob(III)alamin-[corrinoid adenosyltranferase] + triphosphate | cytosol | - | - | -
RXN-19366 | adenosylcob(III)alamin-[corrinoid adenosyltranferase] → adenosylcobalamin + a | cytosol | - | - | -
RXN-19341 | 2 cob(I)alamin + an [oxidized flavoprotein] + 2 H+ → 2 cob(II)alamin + a [reduced flavoprotein] | cytosol | - | - | -